Glycolysis and Gluconeogenesis in Staphylococcus aureus subsp. aureus JH9
Subsystem of Staphylococcus aureus subsp. aureus JH9 SEED model (ModelSEED/ProjectNotebooks), a genome-scale metabolic model of Staphylococcus aureus subsp. aureus JH9. It holds 6 reactions and 6 genes.

1. 2-Phospho-D-glycerate hydro-lyase (rxn00459), EC 4.2.1.11
   2-Phospho-D-glycerate <-> H2O + Phosphoenolpyruvate  (cytosol)
   Genes: peg.684

2. D-Fructose-1,6-bisphosphate 1-phosphohydrolase (rxn00549), EC 3.1.3.11
   H2O + D-fructose-1,6-bisphosphate -> Phosphate + H+ + D-fructose-6-phosphate  (cytosol)
   Genes: peg.1819

3. 2-Phospho-D-glycerate 2,3-phosphomutase (rxn01106), EC 5.4.2.1
   2-Phospho-D-glycerate <-> 3-Phosphoglycerate  (cytosol)
   Genes: peg.685

4. ATP:3-phospho-D-glycerate 1-phosphotransferase (rxn01100), EC 2.7.2.3
   ATP + H+ + 3-Phosphoglycerate <-> ADP + 1,3-Bisphospho-D-glycerate  (cytosol)
   Genes: peg.687

5. D-Glyceraldehyde-3-phosphate:NAD+ oxidoreductase(phosphorylating) (rxn00781), EC 1.2.1.12
   NADH + 1,3-Bisphospho-D-glycerate -> NAD + Phosphate + Glyceraldehyde3-phosphate  (cytosol)
   Genes: peg.688

6. D-Glyceraldehyde-3-phosphate:NADP+ oxidoreductase(phosphorylating) (rxn00782), EC 1.2.1.12
   NADPH + 1,3-Bisphospho-D-glycerate -> NADP + Phosphate + Glyceraldehyde3-phosphate  (cytosol)
   Genes: peg.1713